One subsystem of MGYG000316747.gff (ParkinsonLab/ChickenGIT_modeling), a genome-scale metabolic model of an organism or community that the file does not name: 4 reactions and 2 genes.

1. 3beta-hydroxysteroid dehydrogenase, EC 1.1.1.391
   H+ + NADH + (5beta,7alpha,12alpha)-7,12-dihydroxy-3-oxocholan-24-oate ⇌ NAD + (3beta,5beta,7alpha,12alpha)-3,7,12-trihydroxycholan-24-oate  (cytosol)
   Genes: MGYG000316747_28_17714_16878 or MGYG000316747_3_54326_53493

2. 3beta-hydroxycholanate 3-dehydrogenase (NAD+) forming isoLCA, EC 1.1.1.391
   NAD + Isolithocholate ⇌ H+ + NADH + 3-Oxo-5beta-cholanate  (cytosol)
   Genes: MGYG000316747_28_17714_16878 or MGYG000316747_3_54326_53493

3. 3beta-hydroxycholanate 3-dehydrogenase (NAD+) forming isoDCA, EC 1.1.1.391
   NAD + 3beta,12alpha-dihydroxy-5beta-cholan-24-oate ⇌ H+ + NADH + (5beta,12alpha)-12-hydroxy-3-oxocholan-24-oate  (cytosol)
   Genes: MGYG000316747_28_17714_16878 or MGYG000316747_3_54326_53493

4. 3-beta hydroxysteroid dehydrogenase, NAD+ dependent, EC 1.1.1.391
   H+ [cytosol] + NADH [cytosol] + (5beta,7alpha,12alpha)-7,12-dihydroxy-3-oxocholan-24-oate [extracellular space] ⇌ NAD [cytosol] + (3beta,5beta,7alpha,12alpha)-3,7,12-trihydroxycholan-24-oate [extracellular space]
   Genes: MGYG000316747_28_17714_16878 or MGYG000316747_3_54326_53493

Genes: MGYG000316747_28_17714_16878, MGYG000316747_3_54326_53493

Subsystem: bile acids 3-O-epimerization